AGORA2 Streptococcus agalactiae LMG 15089: Urea cycle
Organism: Streptococcus agalactiae LMG 15089
5 reactions and 5 genes.

1. L-Glutamate 5-Semialdehyde Dehydratase (Spontaneous)
   L-Glutamate 5-semialdehyde -> 1-Pyrroline-5-carboxylate + H2O + H+  (cytosol)

2. Glycine Amidinotransferase, Cytosolic, EC 2.1.4.1
   L-arginine + Glycine <-> guanidinoacetic acid + Ornithine  (cytosol)
   Genes: SAG0085_RS114200 or SAG0085_RS121890 or fsa [WP_000873297.1]

3. ornithine carbamoyltransferase, EC 2.1.3.3
   Carbamoyl phosphate + Ornithine <-> L-citrulline + H+ + phosphate  (cytosol)
   Genes: SAG0085_RS118935 or SAG0085_RS118750

4. Ornithine Decarboxylase, EC 4.1.1.17
   H+ + Ornithine -> CO2 + Putrescine  (cytosol)

5. Spermidine Synthase, EC 2.5.1.16
   S-Adenosylmethioninamine + Putrescine -> 5-Methylthioadenosine + H+ + Spermidine  (cytosol)